One subsystem of iMF721 4 April 2014 (combogenomics/SyntheticMicrobialLoop), a genome-scale metabolic model of an organism or community that the file does not name: 3 reactions and 7 genes.
The model file names no subsystems; reactions are grouped by the subsystem or pathway that their identifiers have in BiGG, VMH, KEGG or MetaCyc, so a group may be only a fragment of its pathway.

reaction | equation | compartment | EC | gene rule | PMID
Butanoyl-CoA:(acceptor) 2,3-oxidoreductase | NAD + Butyryl-CoA <=> NADH + H+ + Crotonyl-CoA | cytosol | 1.3.1.44 | (PSHAb0374) or (PSHAa0907 and PSHAa1952 and PSHAa2131) or (PSHAa1920) or (PSHAa0885) | -
6-Amino-2-oxohexanoate cyclation | 2-Oxo-6-aminocaproate => H2O + H+ + delta1-Piperideine-2-carboxylate | cytosol | - | none (spontaneous) | -
L-Lysine 2,3-aminomutase | L-Lysine <=> L-beta-Lysine | cytosol | 5.4.3.2 | PSHAa0473 | -

Subsystem: Lysine degradation